2702.95 (emmamglass/bacterialvaginosis_interactions): Glucosinolate biosynthesis
Organism: Gardnerella vaginalis
6 reactions and 1 gene.
The model file names no subsystems; reactions are grouped by the subsystem or pathway that their identifiers have in BiGG, VMH, KEGG or MetaCyc, so a group may be only a fragment of its pathway.
Gene identifiers with a prefix, such as bpsp:AH67_01235, appear to be sequence matches in KEGG and can belong to other species.

- 2-(2'-Methylthio)ethylmalate ⇌ 3-(2'-Methylthio)ethylmalate in the cytosol. 2-(2'-methylthio)ethylmalate hydroxymutase (EC 5.4.4.-), encoded by bpsp:AH67_01235.
- 2-(7'-Methylthio)heptylmalate ⇌ 3-(7'-Methylthio)heptylmalate in the cytosol. 2-(3'-methylthio)heptylmalate hydroxymutase (EC 5.4.4.-), encoded by bpsp:AH67_01235.
- 2-(4'-Methylthio)butylmalate ⇌ 3-(4'-Methylthio)butylmalate in the cytosol. 2-(3'-methylthio)butylmalate hydroxymutase (EC 5.4.4.-), encoded by bpsp:AH67_01235.
- 2-(5'-Methylthio)pentylmalate ⇌ 3-(5'-Methylthio)pentylmalate in the cytosol. 2-(3'-methylthio)pentylmalate hydroxymutase (EC 5.4.4.-), encoded by bpsp:AH67_01235.
- 2-(6'-Methylthio)hexylmalate ⇌ 3-(6'-Methylthio)hexylmalate in the cytosol. 2-(3'-methylthio)hexylmalate hydroxymutase (EC 5.4.4.-), encoded by bpsp:AH67_01235.
- 2-(3'-Methylthio)propylmalate ⇌ 3-(3'-Methylthio)propylmalate in the cytosol. 2-(3'-methylthio)propylmalate hydroxymutase (EC 5.4.4.-), encoded by bpsp:AH67_01235.